One subsystem of iECDH1ME8569_1439 (pascalaldo/bigg_models_data), a genome-scale metabolic model of an organism or community that the file does not name: 11 reactions and 42 genes.
The model file names no subsystems; reactions are grouped by the subsystem or pathway that their identifiers have in BiGG, VMH, KEGG or MetaCyc, so a group may be only a fragment of its pathway.

1. acetate kinase, EC 2.7.2.1, 2.7.2.15
   Acetate + ATP ⇌ Acetyl phosphate + ADP  (cytosol)
   Genes: ECDH1ME8569_3008 or ECDH1ME8569_2233 or ECDH1ME8569_1795

2. phosphotransacetylase, EC 2.3.1.8
   Acetyl-CoA + Phosphate ⇌ Acetyl phosphate + CoA  (cytosol)
   Genes: ECDH1ME8569_2234 or ECDH1ME8569_2383

3. acetyl-CoA synthetase, EC 6.2.1.1
   Acetate + ATP + CoA → Acetyl-CoA + AMP + Diphosphate  (cytosol)
   Genes: ECDH1ME8569_3927

4. acetaldehyde dehydrogenase (acetylating), EC 1.2.1.10
   Acetaldehyde + CoA + NAD+ ⇌ Acetyl-CoA + H+ + NADH  (cytosol)
   Genes: ECDH1ME8569_0338 or ECDH1ME8569_1179

5. pyruvate synthase
   CoA + 2 flavodoxin semi oxidized + Pyruvate ⇌ Acetyl-CoA + CO2 + 2 Flavodoxin reduced + H+  (cytosol)
   Genes: (ECDH1ME8569_0642 and ECDH1ME8569_1322) or (ECDH1ME8569_2797 and ECDH1ME8569_1322)

6. alcohol dehydrogenase (ethanol), EC 1.1.1.1, 1.1.1.71
   Ethanol + NAD+ ⇌ Acetaldehyde + H+ + NADH  (cytosol)
   Genes: ECDH1ME8569_1421 or ECDH1ME8569_1179 or ECDH1ME8569_0343

7. D-lactate dehydrogenase, EC 1.1.1.28
   D-Lactate + NAD+ ⇌ H+ + NADH + Pyruvate  (cytosol)
   Genes: ECDH1ME8569_2069 or ECDH1ME8569_1325

8. pyruvate formate lyase, EC 2.3.1.54
   CoA + Pyruvate → Acetyl-CoA + Formate  (cytosol)
   Genes: (ECDH1ME8569_0853 and ECDH1ME8569_0854) or (ECDH1ME8569_0853 and ECDH1ME8569_3007) or (ECDH1ME8569_3819 and ECDH1ME8569_3820) or ((ECDH1ME8569_0853 and ECDH1ME8569_0854) and ECDH1ME8569_2506)

9. Formate-hydrogen lyase
   Formate + H+ → CO2 + H2  (cytosol)
   Genes: (ECDH1ME8569_3937 and (ECDH1ME8569_2407 and ECDH1ME8569_2408 and ECDH1ME8569_2409 and ECDH1ME8569_2410 and ECDH1ME8569_2411 and ECDH1ME8569_2412 and ECDH1ME8569_2413 and ECDH1ME8569_2414 and ECDH1ME8569_2415 and ECDH1ME8569_2416)) or (ECDH1ME8569_3937 and (ECDH1ME8569_2629 and ECDH1ME8569_2630 and ECDH1ME8569_2631 and ECDH1ME8569_2632 and ECDH1ME8569_2633 and ECDH1ME8569_2634)) Closed in the default model.

10. Pyruvate flavodoxin oxidoreductase, EC 1.2.7.-, 1.2.7.1
   CoA + flavodoxin-oxidized + H+ + Pyruvate → Acetyl-CoA + CO2 + flavodoxin-reduced  (cytosol)
   Genes: (EcDH1_2953 and EcDH1_2268) or (EcDH1_0797 and EcDH1_2268)

11. oxaloacetate decarboxylase, EC 1.1.1.38, 1.1.1.40, 4.1.1.3
   H+ + Oxaloacetate → CO2 + Pyruvate  (cytosol)
   Genes: ECDH1ME8569_1796

Genes: ECDH1ME8569_0338, ECDH1ME8569_1179, ECDH1ME8569_3008, ECDH1ME8569_2233, ECDH1ME8569_1795, ECDH1ME8569_3927, ECDH1ME8569_1421, ECDH1ME8569_0343, ECDH1ME8569_3937, ECDH1ME8569_2407, ECDH1ME8569_2408, ECDH1ME8569_2409, ECDH1ME8569_2410, ECDH1ME8569_2411, ECDH1ME8569_2412, ECDH1ME8569_2413, ECDH1ME8569_2414, ECDH1ME8569_2415, ECDH1ME8569_2416, ECDH1ME8569_2629, ECDH1ME8569_2630, ECDH1ME8569_2631, ECDH1ME8569_2632, ECDH1ME8569_2633, ECDH1ME8569_2634, ECDH1ME8569_2069, ECDH1ME8569_1325, ECDH1ME8569_1796, ECDH1ME8569_0853, ECDH1ME8569_0854, ECDH1ME8569_3007, ECDH1ME8569_3819, ECDH1ME8569_3820, ECDH1ME8569_2506, ECDH1ME8569_0642, ECDH1ME8569_1322, ECDH1ME8569_2797, ECDH1ME8569_2234, ECDH1ME8569_2383, EcDH1_2953, EcDH1_2268, EcDH1_0797

Subsystem: Pyruvate metabolism